Pathway: Nucleotide metabolism - Helicobacter pylori F30
KEGG pathway hpf01232
Organism: Helicobacter pylori F30 (Prokaryotes > Bacteria > Campylobacterota > Helicobacter)
Projected from a reference pathway through KEGG orthologs, so not all of it need apply to this organism.
Class: Pathway map

Deoxyribonucleotide biosynthesis, ADP/GDP/CDP/UDP => dATP/dGTP/dCTP/dUTP (module M00053, complete in this genome)
(1) ADP => dADP. dADP + Thioredoxin disulfide + H2O <=> Thioredoxin + ADP (R02017, EC 1.17.4.1). Catalysed by ribonucleoside-diphosphate reductase alpha chain: nrdA (HPF30_0653); ribonucleoside-diphosphate reductase beta chain: nrdF (HPF30_0298).
(2) dADP <=> dATP. ATP + dADP <=> ADP + dATP (R01137, EC 2.7.4.6). Catalysed by nucleoside-diphosphate kinase: ndk (HPF30_1096).
(3) New starting compound: GDP => dGDP. dGDP + Thioredoxin disulfide + H2O <=> GDP + Thioredoxin (R02019, EC 1.17.4.1). Catalysed by ribonucleoside-diphosphate reductase alpha chain: nrdA; ribonucleoside-diphosphate reductase beta chain: nrdF.
(4) dGDP <=> dGTP. ATP + dGDP <=> ADP + dGTP (R01857, EC 2.7.4.6). Catalysed by nucleoside-diphosphate kinase: ndk.
(5) New starting compound: CDP => dCDP. dCDP + Thioredoxin disulfide + H2O <=> Thioredoxin + CDP (R02024, EC 1.17.4.1). Catalysed by ribonucleoside-diphosphate reductase alpha chain: nrdA; ribonucleoside-diphosphate reductase beta chain: nrdF.
(6) dCDP <=> dCTP. ATP + dCDP <=> ADP + dCTP (R02326, EC 2.7.4.6). Catalysed by nucleoside-diphosphate kinase: ndk.
(7) New starting compound: UDP <=> dUDP. dUDP + Thioredoxin disulfide + H2O <=> Thioredoxin + UDP (R02018, EC 1.17.4.1). Catalysed by ribonucleoside-diphosphate reductase alpha chain: nrdA; ribonucleoside-diphosphate reductase beta chain: nrdF.
(8) dUDP <=> dUTP. ATP + dUDP <=> ADP + dUTP (R02331, EC 2.7.4.6). Catalysed by nucleoside-diphosphate kinase: ndk.

Pyrimidine deoxyribonucleotide biosynthesis, UDP => dTTP (module M00938, complete in this genome)
(1) UDP <=> dUDP. Reaction R02018 (nrdA, nrdF), as in step 7 of module M00053.
(2) dUDP <=> dUTP. Reaction R02331 (ndk), as in step 8 of module M00053.
(3) dUTP => dUMP. dUTP + H2O <=> dUMP + Diphosphate (R02100, EC 3.6.1.23). Catalysed by dUTP diphosphatase: dut (HPF30_0468).
(4) dUMP => dTMP. 5,10-Methylenetetrahydrofolate + dUMP + NADPH + H+ <=> Tetrahydrofolate + dTMP + NADP+ (R06613, EC 2.1.1.148). Catalysed by thymidylate synthase (FAD): thyX (HPF30_1404).
(5) dTMP => dTDP. ATP + dTMP <=> ADP + dTDP (R02094, EC 2.7.4.9). Catalysed by dTMP kinase: tdk (HPF30_1342).
(6) dTDP <=> dTTP. ATP + dTDP <=> ADP + dTTP (R02093, EC 2.7.4.6). Catalysed by nucleoside-diphosphate kinase: ndk.

Guanine ribonucleotide biosynthesis, IMP => GDP,GTP (module M00050, complete in this genome)
(1) IMP => Xanthosine 5'-phosphate. IMP + NAD+ + H2O <=> Xanthosine 5'-phosphate + NADH + H+ (R01130, EC 1.1.1.205). Catalysed by IMP dehydrogenase: guaB (HPF30_0501).
(2) Xanthosine 5'-phosphate => GMP. ATP + Xanthosine 5'-phosphate + Ammonia <=> AMP + Diphosphate + GMP (R01230, EC 6.3.5.2). Catalysed by GMP synthase (glutamine-hydrolysing): guaA (HPF30_0346). Alternatively: ATP + Xanthosine 5'-phosphate + L-Glutamine + H2O <=> AMP + Diphosphate + GMP + L-Glutamate (R01231, EC 6.3.5.2). Catalysed by GMP synthase (glutamine-hydrolysing): guaA.
(3) GMP <=> GDP. ATP + GMP <=> ADP + GDP (R00332, EC 2.7.4.8). Catalysed by guanylate kinase: gmk (HPF30_0975).
(4) GDP <=> GTP. ATP + GDP <=> ADP + GTP (R00330, EC 2.7.4.6). Catalysed by nucleoside-diphosphate kinase: ndk.

Pyrimidine ribonucleotide biosynthesis, UMP => UDP/UTP,CDP/CTP (module M00052, complete in this genome)
(1) UMP <=> UDP. ATP + UMP <=> ADP + UDP (R00158, EC 2.7.4.22). Catalysed by uridylate kinase: pyrH (HPF30_0553).
(2) UDP <=> UTP. ATP + UDP <=> ADP + UTP (R00156, EC 2.7.4.6). Catalysed by nucleoside-diphosphate kinase: ndk.
(3) UTP => CTP. ATP + UTP + Ammonia <=> ADP + Orthophosphate + CTP (R00571, EC 6.3.4.2). Catalysed by CTP synthase: pyrG (HPF30_0949). Alternatively: ATP + UTP + L-Glutamine + H2O <=> ADP + Orthophosphate + CTP + L-Glutamate (R00573, EC 6.3.4.2). Catalysed by CTP synthase: pyrG.
(4) CTP <=> CDP. ATP + CDP <=> ADP + CTP (R00570, EC 2.7.4.6). Catalysed by nucleoside-diphosphate kinase: ndk.

Adenine ribonucleotide biosynthesis, IMP => ADP,ATP (module M00049, complete in this genome)
(1) IMP => N6-(1,2-Dicarboxyethyl)-AMP. GTP + IMP + L-Aspartate <=> GDP + Orthophosphate + N6-(1,2-Dicarboxyethyl)-AMP (R01135, EC 6.3.4.4). Catalysed by adenylosuccinate synthase: purA (HPF30_1041).
(2) N6-(1,2-Dicarboxyethyl)-AMP => AMP. N6-(1,2-Dicarboxyethyl)-AMP <=> Fumarate + AMP (R01083, EC 4.3.2.2). Catalysed by adenylosuccinate lyase: purB (HPF30_0276).
(3) AMP <=> ADP. ATP + AMP <=> 2 ADP (R00127, EC 2.7.4.3). Catalysed by adenylate kinase: adk (HPF30_0711).
(4) ADP <=> ATP. ATP + NDP <=> ADP + Nucleoside triphosphate (R00331, EC 2.7.4.6). Catalysed by nucleoside-diphosphate kinase: ndk.

Guanine ribonucleotide degradation, GMP => Urate (module M00959, partly present)
(1) GMP => Guanosine. GMP + H2O <=> Guanosine + Orthophosphate (R01227, EC 3.1.3.5). Catalysed by 5'/3'-nucleotidase: surE (HPF30_0411).
(2) Guanosine <=> Guanine. Guanosine + Orthophosphate <=> Guanine + alpha-D-Ribose 1-phosphate (R02147, EC 2.4.2.1). Catalysed by purine-nucleoside phosphorylase: deoD (HPF30_0213).
(3) Guanine => Xanthine. Reaction R01676. No gene is listed for this step.
(4) Xanthine => Urate. Reaction R02103 or R02107. No gene is listed for this step.

Further reactions
- IMP => Inosine. IMP + H2O <=> Inosine + Orthophosphate (R01126, EC 3.1.3.5). Catalysed by 5'/3'-nucleotidase: surE.
- AMP => Adenosine. AMP + H2O <=> Adenosine + Orthophosphate (R00183, EC 3.1.3.5). Catalysed by 5'/3'-nucleotidase: surE.
- Inosine <=> Hypoxanthine. Inosine + Orthophosphate <=> Hypoxanthine + alpha-D-Ribose 1-phosphate (R01863, EC 2.4.2.1). Catalysed by purine-nucleoside phosphorylase: deoD.
- Adenine <=> AMP. AMP + Diphosphate <=> Adenine + 5-Phospho-alpha-D-ribose 1-diphosphate (R00190, EC 2.4.2.7). Catalysed by adenine phosphoribosyltransferase: apt (HPF30_0755).
- GMP => IMP. IMP + Ammonia + NADP+ <=> GMP + NADPH + H+ (R01134, EC 1.7.1.7). Catalysed by GMP reductase: guaC (HPF30_0477).
- dGMP => Deoxyguanosine. dGMP + H2O <=> Deoxyguanosine + Orthophosphate (R01968, EC 3.1.3.5). Catalysed by 5'/3'-nucleotidase: surE.
- Deoxyguanosine <=> Guanine. Deoxyguanosine + Orthophosphate <=> Guanine + 2-Deoxy-D-ribose 1-phosphate (R01969, EC 2.4.2.1). Catalysed by purine-nucleoside phosphorylase: deoD.
- Guanine => GMP. GMP + Diphosphate <=> Guanine + 5-Phospho-alpha-D-ribose 1-diphosphate (R01229, EC 2.4.2.22). Catalysed by xanthine phosphoribosyltransferase: gpt (HPF30_0599).
- dGMP <=> dGDP. ATP + dGMP <=> ADP + dGDP (R02090, EC 2.7.4.8). Catalysed by guanylate kinase: gmk.
- UMP => Uridine. UMP + H2O <=> Uridine + Orthophosphate (R00963, EC 3.1.3.5). Catalysed by 5'/3'-nucleotidase: surE.
- CMP => Cytidine. CMP + H2O <=> Cytidine + Orthophosphate (R00511, EC 3.1.3.5). Catalysed by 5'/3'-nucleotidase: surE.
- dUMP => dUDP. ATP + dUMP <=> ADP + dUDP (R02098, EC 2.7.4.9). Catalysed by dTMP kinase: tdk.
- dUMP => Deoxyuridine. dUMP + H2O <=> Deoxyuridine + Orthophosphate (R02102, EC 3.1.3.5). Catalysed by 5'/3'-nucleotidase: surE.
- dCMP => Deoxycytidine. dCMP + H2O <=> Deoxycytidine + Orthophosphate (R01664, EC 3.1.3.5). Catalysed by 5'/3'-nucleotidase: surE.
- dCTP => dUTP. dCTP + H2O <=> dUTP + Ammonia (R02325, EC 3.5.4.13). Catalysed by dCTP deaminase: dcd (HPF30_0305).
- dTMP => Thymidine. dTMP + H2O <=> Thymidine + Orthophosphate (R01569, EC 3.1.3.5). Catalysed by 5'/3'-nucleotidase: surE.
- dTTP => dTMP. dTTP + H2O <=> dTMP + Diphosphate (R11323, EC 3.6.1.-). Catalysed by nucleoside triphosphate pyrophosphatase: maf (HPF30_0157).
- Adenosine <=> Adenine. Adenosine + Orthophosphate <=> Adenine + alpha-D-Ribose 1-phosphate (R01561, EC 2.4.2.1). Catalysed by purine-nucleoside phosphorylase: deoD.
- Xanthine => Xanthosine 5'-phosphate. Xanthosine 5'-phosphate + Diphosphate <=> Xanthine + 5-Phospho-alpha-D-ribose 1-diphosphate (R02142, EC 2.4.2.22). Catalysed by xanthine phosphoribosyltransferase: gpt.
- Xanthosine 5'-phosphate => Xanthosine. Xanthosine 5'-phosphate + H2O <=> Xanthosine + Orthophosphate (R02719, EC 3.1.3.5). Catalysed by 5'/3'-nucleotidase: surE.
- Xanthosine <=> Xanthine. Xanthosine + Orthophosphate <=> Xanthine + alpha-D-Ribose 1-phosphate (R02297, EC 2.4.2.1). Catalysed by purine-nucleoside phosphorylase: deoD.
- UTP => UMP. UTP + H2O <=> UMP + Diphosphate (R00662, EC 3.6.1.-). Catalysed by nucleoside triphosphate pyrophosphatase: maf.
- CTP => CMP. CTP + H2O <=> CMP + Diphosphate (R00515, EC 3.6.1.-). Catalysed by nucleoside triphosphate pyrophosphatase: maf.
- dIDP <=> dITP. ATP + dIDP <=> ADP + dITP (R03530, EC 2.7.4.6). Catalysed by nucleoside-diphosphate kinase: ndk.
- 2'-Deoxyinosine 5'-phosphate => Deoxyinosine. 2'-Deoxyinosine 5'-phosphate + H2O <=> Deoxyinosine + Orthophosphate (R12958, EC 3.1.3.5). Catalysed by 5'/3'-nucleotidase: surE.
- Deoxyinosine <=> Hypoxanthine. Deoxyinosine + Orthophosphate <=> Hypoxanthine + 2-Deoxy-D-ribose 1-phosphate (R02748, EC 2.4.2.1). Catalysed by purine-nucleoside phosphorylase: deoD.
- IDP <=> ITP. ATP + IDP <=> ADP + ITP (R00722, EC 2.7.4.6). Catalysed by nucleoside-diphosphate kinase: ndk.
- dAMP <=> dADP. ATP + dAMP <=> ADP + dADP (R01547, EC 2.7.4.3). Catalysed by adenylate kinase: adk.
- dAMP => Deoxyadenosine. dAMP + H2O <=> Deoxyadenosine + Orthophosphate (R02088, EC 3.1.3.5). Catalysed by 5'/3'-nucleotidase: surE.
- Deoxyadenosine <=> Adenine. Deoxyadenosine + Orthophosphate <=> Adenine + 2-Deoxy-D-ribose 1-phosphate (R02557, EC 2.4.2.1). Catalysed by purine-nucleoside phosphorylase: deoD.

Modules complete in this genome
- Adenine ribonucleotide biosynthesis, IMP => ADP,ATP (M00049)
- Guanine ribonucleotide biosynthesis, IMP => GDP,GTP (M00050)
- Pyrimidine ribonucleotide biosynthesis, UMP => UDP/UTP,CDP/CTP (M00052)
- Deoxyribonucleotide biosynthesis, ADP/GDP/CDP/UDP => dATP/dGTP/dCTP/dUTP (M00053)
- Pyrimidine deoxyribonucleotide biosynthesis, UDP => dTTP (M00938)
